Glyoxylate and dicarboxylate metabolism in Burkholderia cepacia (strain J2315 / LMG 16656)
Subsystem of Path2Models BMID000000141094, a genome-scale metabolic model of Burkholderia cepacia (strain J2315 / LMG 16656). It holds 37 reactions and 124 genes.
The model assigns no subsystems; reactions are grouped by the KEGG pathway of their KEGG reaction, so a group may be only a fragment of its pathway. Arrows are two-way because the pipeline did not curate directions.

1. isocitrate hydro-lyase (cis-aconitate-forming) (MNXR30609_i), EC 4.2.1.3
   H2O + cis-aconitate(3-) ⇌ isocitrate(3-)  (intracellular)
   Genes: BCAM0961 or BCAM1833 or BCAM2701

2. isocitrate glyoxylate-lyase (succinate-forming) (MNXR31733_i), EC 4.1.3.1
   isocitrate(3-) ⇌ succinate(2-) + glyoxylate  (intracellular)
   Genes: BCAL2118 or BCAM1588

3. acetyl-CoA:glyoxylate C-acetyltransferase (thioester-hydrolysing, carboxymethyl-forming) (MNXR3388_i), EC 2.3.3.9, 4.1.3.2
   H2O + acetyl-CoA(4-) + glyoxylate ⇌ H(+) + CoA + (S)-malate  (intracellular)
   Genes: BCAL2122 or BCAM2821 or MetaCyc_GJI4_6462_MONOMER or MetaCyc_GJI4_2161_MONOMER

4. (S)-malate:NAD+ oxidoreductase (MNXR3464_i), EC 1.1.1.299, 1.1.1.37, 1.1.1.38
   H(+) + NADH(2-) + oxaloacetate ⇌ NAD(+) + (S)-malate  (intracellular)
   Genes: BCAM0965 or MetaCyc_GJI4_4587_MONOMER

5. D-Glycerate:NAD+ 2-oxidoreductase (MNXR2769_i), EC 1.1.1.26, 1.1.1.29, 1.1.1.79, 1.1.1.81
   H(+) + NADH(2-) + 3-hydroxypyruvate ⇌ D-glycerate + NAD(+)  (intracellular)
   Genes: BCAL1748 or BCAL0632 or BCAS0384 or MetaCyc_GJI4_1781_MONOMER

6. ATP:(R)-glycerate 3-phosphotransferase (MNXR2756_i), EC 2.7.1.31
   H(+) + 3-phospho-D-glycerate + ADP ⇌ D-glycerate + ATP  (intracellular)
   Genes: BCAL1998 or MetaCyc_GJI4_1211_MONOMER

7. D-Glycerate:NADP+ 2-oxidoreductase (MNXR3016_i), EC 1.1.1.79, 1.1.1.81, 1.1.1.92
   H(+) + 3-hydroxypyruvate + NADPH ⇌ D-glycerate + NADP(+)  (intracellular)
   Genes: BCAL0632 or BCAS0384 or BCAL1748

8. (R)-Glycerate:NAD+ oxidoreductase (MNXR5147_i), EC 1.1.1.-, 1.1.1.60
   H(+) + NADH(2-) + 2-hydroxy-3-oxopropanoate ⇌ D-glycerate + NAD(+)  (intracellular)
   Genes: BCAL1951 or BCAL2026

9. (R)-Glycerate:NADP+ oxidoreductase (MNXR6034_i), EC 1.1.1.60
   H(+) + 2-hydroxy-3-oxopropanoate + NADPH ⇌ D-glycerate + NADP(+)  (intracellular)
   Genes: BCAL1951 or BCAL2026 or MetaCyc_GJI4_6763_MONOMER or MetaCyc_GJI4_1987_MONOMER

10. glycolate:NADP+ oxidoreductase (MNXR2760_i), EC 1.1.1.26, 1.1.1.79
   H(+) + NADPH + glyoxylate ⇌ glycolate + NADP(+)  (intracellular)
   Genes: BCAL0632 or BCAS0384 or BCAL1748 or BCAL3288 or BCAL3289 or BCAL3290 or BCAM2817 or BCAM2818 or BCAM2819

11. Glycolate:oxygen 2-oxidoreductase (MNXR2764_i), EC 1.1.3.-, 1.1.3.15
   hydrogen peroxide + glyoxylate ⇌ glycolate + dioxygen  (intracellular)
   Genes: BCAL3288 or BCAL3289 or BCAL3290 or BCAM2817 or BCAM2818 or BCAM2819 or BCAL0632 or BCAL1748 or BCAS0384

12. 2-Phosphoglycolate phosphohydrolase (MNXR4193_i), EC 3.1.3.18
   H2O + 2-phosphonatoglycolate(3-) ⇌ glycolate + phosphate  (intracellular)
   Genes: BCAL0400 or BCAL0984 or BCAL2886 or BCAL2960 or BCAM1965 or BCAM2072 or MetaCyc_GJI4_424_MONOMER or MetaCyc_GJI4_3020_MONOMER

13. Glycolate:NAD+ oxidoreductase (MNXR2759_i), EC 1.1.1.26, 1.1.1.29, 1.1.1.79
   H(+) + NADH(2-) + glyoxylate ⇌ glycolate + NAD(+)  (intracellular)
   Genes: BCAL1748 or BCAL0632 or BCAL3288 or BCAL3289 or BCAL3290 or BCAM2817 or BCAM2818 or BCAM2819 or BCAS0384

14. glycolate:acceptor 2-oxidoreductase (MNXR56637_i), EC 1.1.99.14
   AH2 + glyoxylate ⇌ glycolate + an oxidized electron acceptor  (intracellular)
   Genes: BCAL0632 or BCAL1748 or BCAL3288 or BCAL3289 or BCAL3290 or BCAM2817 or BCAM2818 or BCAM2819 or BCAS0384 or MetaCyc_GJI4_6460_MONOMER or MetaCyc_GJI4_3368_MONOMER or MetaCyc_GJI4_3370_MONOMER

15. Formate:NAD+ oxidoreductase (MNXR2200_i), EC 1.2.1.2
   formate + NAD(+) ⇌ NADH(2-) + CO(2)  (intracellular)
   Genes: BCAL2976 or BCAL2977 or BCAL2978 or BCAL2979 or BCAM1017 or BCAM1019 or BCAM1020 or MetaCyc_GJI4_4640_MONOMER or MetaCyc_GJI4_3046_MONOMER or MetaCyc_GJI4_3047_MONOMER or MetaCyc_GJI4_3048_MONOMER

16. Oxalate carboxy-lyase (MNXR3998_i), EC 4.1.1.2
   H(+) + oxalate(2-) ⇌ CO(2) + formate  (intracellular)
   Genes: BCAM1765 or MetaCyc_GJI4_5393_MONOMER

17. glyoxylate carboxy-lyase (dimerizing; tartronate-semialdehyde-forming) (MNXR2736_i), EC 4.1.1.47
   H(+) + 2 glyoxylate ⇌ CO(2) + 2-hydroxy-3-oxopropanoate  (intracellular)
   Genes: BCAL1949 or MetaCyc_GJI4_1985_MONOMER

18. hydroxypyruvate aldose-ketose-isomerase (MNXR3014_i), EC 5.3.1.22
   3-hydroxypyruvate ⇌ 2-hydroxy-3-oxopropanoate  (intracellular)
   Genes: BCAL1950 or BCAM2399 or MetaCyc_GJI4_6031_MONOMER or MetaCyc_GJI4_1986_MONOMER

19. glycine synthase (MNXR2758_i), EC 1.4.4.2, 1.8.1.4, 2.1.2.10
   glycine + (6S)-5,6,7,8-tetrahydrofolate + NAD(+) ⇌ NADH(2-) + CO(2) + NH4(+) + (6R)-5,10-methylenetetrahydrofolate  (intracellular)
   Genes: BCAL0074 or BCAL0075 or MetaCyc_GJI4_2253_MONOMER

20. Formate:ferricytochrome-b1 oxidoreductase (MNXR59452_i), EC 1.2.2.1
   H(+) + CO(2) + ferrocytochrome b1 ⇌ formate + ferricytochrome b1  (intracellular)
   Genes: MetaCyc_GJI4_4640_MONOMER

21. N-Formyl-L-glutamate amidohydrolase (MNXR31971_i), EC 3.5.1.68
   formate + L-glutamate ⇌ N-formyl-L-glutamate(2-) + H2O  (intracellular)
   Genes: BCAL2240 or MetaCyc_GJI4_2287_MONOMER

22. N-Formyl-L-kynurenine amidohydrolase (MNXR2258_i), EC 3.5.1.9
   H(+) + L-kynurenine zwitterion + formate ⇌ N-formyl-L-kynurenine zwitterion + H2O  (intracellular)
   Genes: BCAL2790

23. 10-Formyltetrahydrofolate amidohydrolase (MNXR2317_i), EC 3.5.1.10
   H2O + 10-formyltetrahydrofolate(2-) ⇌ H(+) + formate + (6S)-5,6,7,8-tetrahydrofolate  (intracellular)
   Genes: BCAL0823 or BCAM2315 or MetaCyc_GJI4_848_MONOMER or MetaCyc_GJI4_5946_MONOMER

24. 5,10-Methylenetetrahydrofolate:glycine hydroxymethyltransferase (MNXR2619_i), EC 2.1.2.1
   (6R)-5,10-methylenetetrahydrofolate + H2O + glycine ⇌ L-serine + (6S)-5,6,7,8-tetrahydrofolate  (intracellular)
   Genes: BCAL3197 or BCAM2326 or BCAL0075 or MetaCyc_GJI4_5957_MONOMER or MetaCyc_GJI4_3278_MONOMER

25. L-Serine:glyoxylate aminotransferase (MNXR5465_i), EC 2.6.1.45
   L-serine + glyoxylate ⇌ glycine + 3-hydroxypyruvate  (intracellular)
   Genes: BCAL3197 or BCAM2326

26. meso-tartrate:NAD+ oxidoreductase (MNXR7120_i), EC 1.1.1.93, 1.3.1.7
   H(+) + NADH(2-) + 2-hydroxy-3-oxosuccinate(2-) ⇌ (2R,3S)-tartrate + NAD(+)  (intracellular)
   Genes: BCAM0016 or BCAM0743 or BCAS0278 or MetaCyc_GJI4_4367_MONOMER or MetaCyc_GJI4_6760_MONOMER or MetaCyc_GJI4_3635_MONOMER

27. R06180 (MNXR16467_i), EC 1.1.1.93
   H(+) + NADH(2-) + 2-hydroxy-3-oxosuccinate(2-) ⇌ NAD(+) + L-tartrate  (intracellular)
   Genes: BCAM0016 or BCAM0743 or BCAS0278 or MetaCyc_GJI4_4367_MONOMER or MetaCyc_GJI4_6760_MONOMER or MetaCyc_GJI4_3635_MONOMER

28. L-Glutamate:ammonia ligase (ADP-forming) (MNXR32767_i), EC 6.3.1.2
   H(+) + L-glutamine zwitterion + ADP + phosphate ⇌ NH4(+) + ATP + L-glutamate  (intracellular)
   Genes: BCAL0600 or BCAL2224 or BCAL2238 or BCAM2094 or BCAM2176 or MetaCyc_GJI4_628_MONOMER or MetaCyc_GJI4_2285_MONOMER or MetaCyc_GJI4_2270_MONOMER

29. L-glutamate:ferredoxin oxidoreductase (transaminating) (MNXR35431_i), EC 1.4.7.1
   2 H(+) + 2 reduced ferredoxin + 2-oxoglutarate + L-glutamine zwitterion ⇌ 2 oxidized ferredoxin + 2 L-glutamate  (intracellular)
   Genes: BCAL0289 or MetaCyc_GJI4_3409_MONOMER or MetaCyc_GJI4_310_MONOMER

30. hydrogen-peroxide:hydrogen-peroxide oxidoreductase (MNXR1045_i), EC 1.11.1.21, 1.11.1.6
   2 H2O + dioxygen ⇌ 2 hydrogen peroxide  (intracellular)
   Genes: BCAL3477 or BCAM0181 or BCAM0931 or MetaCyc_GJI4_3803_MONOMER or MetaCyc_GJI4_5734_MONOMER or MetaCyc_GJI4_3379_MONOMER or MetaCyc_GJI4_4553_MONOMER or MetaCyc_GJI4_3561_MONOMER

31. D-Ribulose 1,5-bisphosphate oxygenase (MNXR13127_i), EC 4.1.1.-, 4.1.1.39
   2 H(+) + 3-phospho-D-glycerate + 2-phosphonatoglycolate(3-) ⇌ D-ribulose 1,5-bisphosphate(4-) + dioxygen  (intracellular)
   Genes: BCAL0149 or BCAL1770 or BCAM0906 or BCAM2127 or BCAS0317 or BCAS0763

32. (R)-3-Hydroxybutanoyl-CoA:NADP+ oxidoreductase (MNXR11014_i), EC 1.1.1.36
   H(+) + acetoacetyl-CoA(4-) + NADPH ⇌ (R)-3-hydroxybutanoyl-CoA(4-) + NADP(+)  (intracellular)
   Genes: BCAL0833 or BCAL1861 or BCAM0296

33. (3R)-3-Hydroxybutanoyl-CoA hydro-lyase (MNXR154_i), EC 1.1.1.36, 4.2.1.55
   H2O + crotonoyl-CoA(4-) ⇌ (R)-3-hydroxybutanoyl-CoA(4-)  (intracellular)
   Genes: MetaCyc_GJI4_6337_MONOMER

34. 4-hydroxy-2-oxoglutarate glyoxylate-lyase (pyruvate-forming) (MNXR1487_i), EC 4.1.1.3, 4.1.2.14, 4.1.3.16
   pyruvate + glyoxylate ⇌ 4-hydroxy-2-oxoglutarate(2-)  (intracellular)
   Genes: BCAL3366 or MetaCyc_GJI4_3446_MONOMER

35. citrate hydro-lyase (cis-aconitate-forming) (MNXR443_i), EC 4.2.1.3, 4.2.1.4
   H2O + cis-aconitate(3-) ⇌ citrate  (intracellular)
   Genes: BCAM0961 or BCAM1833 or BCAM2701 or MetaCyc_GJI4_4583_MONOMER or MetaCyc_GJI4_5463_MONOMER or MetaCyc_GJI4_6343_MONOMER

36. acetyl-CoA:oxaloacetate C-acetyltransferase (thioester-hydrolysing) (MNXR1298_i), EC 2.3.3.1, 2.3.3.3, 4.1.3.7
   H2O + acetyl-CoA(4-) + oxaloacetate ⇌ H(+) + CoA + citrate  (intracellular)
   Genes: BCAL2746 or BCAM0972 or BCAM0964 or BCAS0023 or MetaCyc_GJI4_2801_MONOMER or MetaCyc_GJI4_4594_MONOMER

37. Acetyl-CoA:acetyl-CoA C-acetyltransferase (MNXR341_i), EC 2.3.1.16, 2.3.1.9
   CoA + acetoacetyl-CoA(4-) ⇌ 2 acetyl-CoA(4-)  (intracellular)
   Genes: BCAL0832 or BCAL1862 or BCAL1977 or BCAM1623 or BCAM1629 or BCAS0608 or BCAS0737